Valine, leucine, and isoleucine metabolism in Coprobacter fastidiosus NSB1
Subsystem of EMBL GEMs Coprobacter fastidiosus NSB1, a genome-scale metabolic model of Coprobacter fastidiosus NSB1. It holds 15 reactions and 10 genes.
The model file names no subsystems; reactions are grouped by the subsystem or pathway that their identifiers have in BiGG, VMH, KEGG or MetaCyc, so a group may be only a fragment of its pathway.

reaction | equation | compartment | EC | gene rule | PMID
ACLS: Acetolactate synthase | H+ + 2 Pyruvate → (S)-2-Acetolactate + CO2 | cytosol | 2.2.1.6 | (AC0UMU_RS08550 [WP_009316739_1] and WP_022601477.1) or (ilvN [WP_009317740_1] and WP_022601477.1) | -
KARA1: Ketol-acid reductoisomerase (2,3-dihydroxy-3-methylbutanoate) | (R)-2,3-Dihydroxy-3-methylbutanoate + NADP+ ⇌ (S)-2-Acetolactate + H+ + NADPH | cytosol | 1.1.1.86 | - | -
DHAD1: Dihydroxy-acid dehydratase (2,3-dihydroxy-3-methylbutanoate) | (R)-2,3-Dihydroxy-3-methylbutanoate → 3-Methyl-2-oxobutanoate + H2O | cytosol | 4.2.1.9 | WP_009317738.1 | -
IPPS: 2-isopropylmalate synthase | 3-Methyl-2-oxobutanoate + Acetyl-CoA + H2O → 3-Carboxy-3-hydroxy-4-methylpentanoate + CoA + H+ | cytosol | 2.3.3.13 | WP_022389699.1 | -
IPPMIb: 2-isopropylmalate hydratase | 2-Isopropylmaleate + H2O ⇌ 3-Carboxy-3-hydroxy-4-methylpentanoate | cytosol | 4.2.1.33 | WP_022389701.1 or (WP_022389701.1 and WP_022600965.1) | -
VALTA: Valine transaminase | 2-Oxoglutarate + L-Valine ⇌ 3-Methyl-2-oxobutanoate + L-Glutamate | cytosol | 2.6.1.6 | WP_022601506.1 | -
ILETA: Isoleucine transaminase | 2-Oxoglutarate + L-Isoleucine ⇌ (S)-3-Methyl-2-oxopentanoate + L-Glutamate | cytosol | 2.6.1.42 | WP_022601506.1 | -
LEUTA: Leucine transaminase | 2-Oxoglutarate + L-Leucine ⇌ 4-Methyl-2-oxopentanoate + L-Glutamate | cytosol | 2.6.1.67 | WP_022601506.1 | -
IPMD: 3-isopropylmalate dehydrogenase | 3-Carboxy-2-hydroxy-4-methylpentanoate + NAD+ → 3-Carboxy-4-methyl-2-oxopentanoate + H+ + NADH | cytosol | 1.1.1.85 | - | -
OMCDC: 2-Oxo-4-methyl-3-carboxypentanoate decarboxylation | 3-Carboxy-4-methyl-2-oxopentanoate + H+ → 4-Methyl-2-oxopentanoate + CO2 | cytosol | 1.1.1.85 | none (spontaneous) | -
IPPMIa: 3-isopropylmalate dehydratase | 3-Carboxy-2-hydroxy-4-methylpentanoate ⇌ 2-Isopropylmaleate + H2O | cytosol | 4.2.1.33 | WP_022389701.1 or (WP_022389701.1 and WP_022600965.1) | -
THRD_L: L-threonine deaminase | L-Threonine → 2-Oxobutanoate + Ammonium | cytosol | 4.3.1.19 | ilvA [WP_022602357_1] or AC0UMU_RS11680 [WP_031258621_1] | -
ACHBS: 2-aceto-2-hydroxybutanoate synthase | 2-Oxobutanoate + H+ + Pyruvate → (S)-2-Aceto-2-hydroxybutanoate + CO2 | cytosol | 2.2.1.6 | (AC0UMU_RS08550 [WP_009316739_1] and WP_022601477.1) or (ilvN [WP_009317740_1] and WP_022601477.1) | -
KARA2: Ketol-acid reductoisomerase (2-Acetolactate) | (S)-2-Aceto-2-hydroxybutanoate + H+ + NADPH ⇌ (R)-2,3-Dihydroxy-3-methylpentanoate + NADP+ | cytosol | 1.1.1.86 | - | -
DHAD2: Dihydroxy-acid dehydratase (2,3-dihydroxy-3-methylpentanoate) | (R)-2,3-Dihydroxy-3-methylpentanoate → (S)-3-Methyl-2-oxopentanoate + H2O | cytosol | 4.2.1.9 | WP_009317738.1 | -